Pathway: Metabolic pathways - Eremothecium cymbalariae (part 1 of 7)
KEGG pathway erc01100
Organism: Eremothecium cymbalariae (Eukaryotes > Fungi > Ascomycetes > Saccharomycetes)
Genes are placed on KEGG's reference pathway by orthology. The organism may not use every step.
Only part of this genome's gene assignments is listed here.
Class: Pathway map

## Fatty acid biosynthesis, elongation (module M00083, complete in this genome)
Step 1: Acetyl-[acyl-carrier protein] + Malonyl-[acyl-carrier protein] <=> Acetoacetyl-[acp]. Acetyl-[acyl-carrier protein] + Malonyl-[acyl-carrier protein] <=> Acetoacetyl-[acp] + CO2 + Acyl-carrier protein (R04355, EC 2.3.1.179, 2.3.1.86). Catalysed by fatty acid synthase subunit alpha, fungi type: Ecym_2158; 3-oxoacyl-[acyl-carrier-protein] synthase II: Ecym_4333.
Step 2: Acetoacetyl-[acp] <=> (3R)-3-Hydroxybutanoyl-[acyl-carrier protein]. (3R)-3-Hydroxybutanoyl-[acyl-carrier protein] + NADP+ <=> Acetoacetyl-[acp] + NADPH + H+ (R04533, EC 1.1.1.100, 2.3.1.86). Catalysed by 3-oxoacyl-[acyl-carrier protein] reductase: Ecym_4561; fatty acid synthase subunit alpha, fungi type: Ecym_2158.
Step 3: (3R)-3-Hydroxybutanoyl-[acyl-carrier protein] <=> But-2-enoyl-[acyl-carrier protein]. (3R)-3-Hydroxybutanoyl-[acyl-carrier protein] <=> But-2-enoyl-[acyl-carrier protein] + H2O (R04428, EC 2.3.1.86, 4.2.1.-). Catalysed by fatty acid synthase subunit beta, fungi type: Ecym_3239; 3-hydroxyacyl-thioester dehydratase, fungi type: Ecym_3220.
Step 4: But-2-enoyl-[acyl-carrier protein] <=> Butyryl-[acp]. Butyryl-[acp] + NADP+ <=> But-2-enoyl-[acyl-carrier protein] + NADPH + H+ (R04430, EC 2.3.1.86, 1.3.1.-). Catalysed by fatty acid synthase subunit beta, fungi type: Ecym_3239; mitochondrial enoyl-[acyl-carrier protein] reductase / trans-2-enoyl-CoA reductase: Ecym_3544.
Step 5: Butyryl-[acp] + Malonyl-[acyl-carrier protein] <=> 3-Oxohexanoyl-[acp]. Butyryl-[acp] + Malonyl-[acyl-carrier protein] <=> 3-Oxohexanoyl-[acp] + CO2 + Acyl-carrier protein (R04952, EC 2.3.1.179, 2.3.1.86). Catalysed by fatty acid synthase subunit alpha, fungi type: Ecym_2158; 3-oxoacyl-[acyl-carrier-protein] synthase II: Ecym_4333.
Step 6: 3-Oxohexanoyl-[acp] <=> (3R)-3-Hydroxyhexanoyl-[acyl-carrier protein]. (3R)-3-Hydroxyhexanoyl-[acyl-carrier protein] + NADP+ <=> 3-Oxohexanoyl-[acp] + NADPH + H+ (R04953, EC 1.1.1.100, 2.3.1.86). Catalysed by 3-oxoacyl-[acyl-carrier protein] reductase: Ecym_4561; fatty acid synthase subunit alpha, fungi type: Ecym_2158.
Step 7: (3R)-3-Hydroxyhexanoyl-[acyl-carrier protein] <=> trans-Hex-2-enoyl-[acp]. (3R)-3-Hydroxyhexanoyl-[acyl-carrier protein] <=> trans-Hex-2-enoyl-[acp] + H2O (R04954, EC 2.3.1.86, 4.2.1.-). Catalysed by fatty acid synthase subunit beta, fungi type: Ecym_3239; 3-hydroxyacyl-thioester dehydratase, fungi type: Ecym_3220.
Step 8: trans-Hex-2-enoyl-[acp] <=> Hexanoyl-[acp]. Hexanoyl-[acp] + NADP+ <=> trans-Hex-2-enoyl-[acp] + NADPH + H+ (R04956, EC 2.3.1.86, 1.3.1.-). Catalysed by fatty acid synthase subunit beta, fungi type: Ecym_3239; mitochondrial enoyl-[acyl-carrier protein] reductase / trans-2-enoyl-CoA reductase: Ecym_3544.
Step 9: Hexanoyl-[acp] + Malonyl-[acyl-carrier protein] <=> 3-Oxooctanoyl-[acp]. Hexanoyl-[acp] + Malonyl-[acyl-carrier protein] <=> 3-Oxooctanoyl-[acp] + CO2 + Acyl-carrier protein (R04957, EC 2.3.1.179, 2.3.1.86). Catalysed by fatty acid synthase subunit alpha, fungi type: Ecym_2158; 3-oxoacyl-[acyl-carrier-protein] synthase II: Ecym_4333.
Step 10: 3-Oxooctanoyl-[acp] <=> (3R)-3-Hydroxyoctanoyl-[acyl-carrier protein]. (3R)-3-Hydroxyoctanoyl-[acyl-carrier protein] + NADP+ <=> 3-Oxooctanoyl-[acp] + NADPH + H+ (R04536, EC 1.1.1.100, 2.3.1.86). Catalysed by 3-oxoacyl-[acyl-carrier protein] reductase: Ecym_4561; fatty acid synthase subunit alpha, fungi type: Ecym_2158.
Step 11: (3R)-3-Hydroxyoctanoyl-[acyl-carrier protein] <=> trans-Oct-2-enoyl-[acp]. (3R)-3-Hydroxyoctanoyl-[acyl-carrier protein] <=> trans-Oct-2-enoyl-[acp] + H2O (R04537, EC 2.3.1.86, 4.2.1.-). Catalysed by fatty acid synthase subunit beta, fungi type: Ecym_3239; 3-hydroxyacyl-thioester dehydratase, fungi type: Ecym_3220.
Step 12: trans-Oct-2-enoyl-[acp] <=> Octanoyl-[acp]. Octanoyl-[acp] + NADP+ <=> trans-Oct-2-enoyl-[acp] + NADPH + H+ (R04959, EC 2.3.1.86, 1.3.1.-). Catalysed by fatty acid synthase subunit beta, fungi type: Ecym_3239; mitochondrial enoyl-[acyl-carrier protein] reductase / trans-2-enoyl-CoA reductase: Ecym_3544.
Step 13: Octanoyl-[acp] + Malonyl-[acyl-carrier protein] <=> 3-Oxodecanoyl-[acp]. Octanoyl-[acp] + Malonyl-[acyl-carrier protein] <=> 3-Oxodecanoyl-[acp] + CO2 + Acyl-carrier protein (R04960, EC 2.3.1.179, 2.3.1.86). Catalysed by fatty acid synthase subunit alpha, fungi type: Ecym_2158; 3-oxoacyl-[acyl-carrier-protein] synthase II: Ecym_4333.
Step 14: 3-Oxodecanoyl-[acp] <=> (3R)-3-Hydroxydecanoyl-[acyl-carrier protein]. (3R)-3-Hydroxydecanoyl-[acyl-carrier protein] + NADP+ <=> 3-Oxodecanoyl-[acp] + NADPH (R04534, EC 1.1.1.100, 2.3.1.86). Catalysed by 3-oxoacyl-[acyl-carrier protein] reductase: Ecym_4561; fatty acid synthase subunit alpha, fungi type: Ecym_2158.
Step 15: (3R)-3-Hydroxydecanoyl-[acyl-carrier protein] <=> trans-Dec-2-enoyl-[acp]. (3R)-3-Hydroxydecanoyl-[acyl-carrier protein] <=> trans-Dec-2-enoyl-[acp] + H2O (R04535, EC 2.3.1.86, 4.2.1.-). Catalysed by fatty acid synthase subunit beta, fungi type: Ecym_3239; 3-hydroxyacyl-thioester dehydratase, fungi type: Ecym_3220.
Step 16: trans-Dec-2-enoyl-[acp] <=> Decanoyl-[acp]. Decanoyl-[acp] + NADP+ <=> trans-Dec-2-enoyl-[acp] + NADPH + H+ (R04962, EC 2.3.1.86, 1.3.1.-). Catalysed by fatty acid synthase subunit beta, fungi type: Ecym_3239; mitochondrial enoyl-[acyl-carrier protein] reductase / trans-2-enoyl-CoA reductase: Ecym_3544.
Step 17: Decanoyl-[acp] + Malonyl-[acyl-carrier protein] <=> 3-Oxododecanoyl-[acp]. Decanoyl-[acp] + Malonyl-[acyl-carrier protein] <=> 3-Oxododecanoyl-[acp] + CO2 + Acyl-carrier protein (R04963, EC 2.3.1.179, 2.3.1.86). Catalysed by fatty acid synthase subunit alpha, fungi type: Ecym_2158; 3-oxoacyl-[acyl-carrier-protein] synthase II: Ecym_4333.
Step 18: 3-Oxododecanoyl-[acp] <=> (3R)-3-Hydroxydodecanoyl-[acyl-carrier protein]. (3R)-3-Hydroxydodecanoyl-[acyl-carrier protein] + NADP+ <=> 3-Oxododecanoyl-[acp] + NADPH + H+ (R04964, EC 1.1.1.100, 2.3.1.86). Catalysed by 3-oxoacyl-[acyl-carrier protein] reductase: Ecym_4561; fatty acid synthase subunit alpha, fungi type: Ecym_2158.
Step 19: (3R)-3-Hydroxydodecanoyl-[acyl-carrier protein] <=> trans-Dodec-2-enoyl-[acp]. (3R)-3-Hydroxydodecanoyl-[acyl-carrier protein] <=> trans-Dodec-2-enoyl-[acp] + H2O (R04965, EC 2.3.1.86, 4.2.1.-). Catalysed by fatty acid synthase subunit beta, fungi type: Ecym_3239; 3-hydroxyacyl-thioester dehydratase, fungi type: Ecym_3220.
Step 20: trans-Dodec-2-enoyl-[acp] <=> Dodecanoyl-[acyl-carrier protein]. Dodecanoyl-[acyl-carrier protein] + NADP+ <=> trans-Dodec-2-enoyl-[acp] + NADPH + H+ (R04725, EC 2.3.1.86, 1.3.1.-). Catalysed by fatty acid synthase subunit beta, fungi type: Ecym_3239; mitochondrial enoyl-[acyl-carrier protein] reductase / trans-2-enoyl-CoA reductase: Ecym_3544.
Step 21: Dodecanoyl-[acyl-carrier protein] + Malonyl-[acyl-carrier protein] <=> 3-Oxotetradecanoyl-[acp]. Dodecanoyl-[acyl-carrier protein] + Malonyl-[acyl-carrier protein] <=> 3-Oxotetradecanoyl-[acp] + CO2 + Acyl-carrier protein (R04726, EC 2.3.1.179, 2.3.1.86). Catalysed by fatty acid synthase subunit alpha, fungi type: Ecym_2158; 3-oxoacyl-[acyl-carrier-protein] synthase II: Ecym_4333.
Step 22: 3-Oxotetradecanoyl-[acp] <=> (3R)-3-Hydroxytetradecanoyl-[acyl-carrier protein]. (3R)-3-Hydroxytetradecanoyl-[acyl-carrier protein] + NADP+ <=> 3-Oxotetradecanoyl-[acp] + NADPH + H+ (R04566, EC 1.1.1.100, 2.3.1.86). Catalysed by 3-oxoacyl-[acyl-carrier protein] reductase: Ecym_4561; fatty acid synthase subunit alpha, fungi type: Ecym_2158.
Step 23: (3R)-3-Hydroxytetradecanoyl-[acyl-carrier protein] <=> trans-Tetradec-2-enoyl-[acp]. (3R)-3-Hydroxytetradecanoyl-[acyl-carrier protein] <=> trans-Tetradec-2-enoyl-[acp] + H2O (R04568, EC 2.3.1.86, 4.2.1.-). Catalysed by fatty acid synthase subunit beta, fungi type: Ecym_3239; 3-hydroxyacyl-thioester dehydratase, fungi type: Ecym_3220.
Step 24: trans-Tetradec-2-enoyl-[acp] <=> Tetradecanoyl-[acp]. Tetradecanoyl-[acp] + NADP+ <=> trans-Tetradec-2-enoyl-[acp] + NADPH + H+ (R04967, EC 2.3.1.86, 1.3.1.-). Catalysed by fatty acid synthase subunit beta, fungi type: Ecym_3239; mitochondrial enoyl-[acyl-carrier protein] reductase / trans-2-enoyl-CoA reductase: Ecym_3544.
Step 25: Tetradecanoyl-[acp] + Malonyl-[acyl-carrier protein] <=> 3-Oxohexadecanoyl-[acp]. Tetradecanoyl-[acp] + Malonyl-[acyl-carrier protein] <=> 3-Oxohexadecanoyl-[acp] + CO2 + Acyl-carrier protein (R04968, EC 2.3.1.179, 2.3.1.86). Catalysed by fatty acid synthase subunit alpha, fungi type: Ecym_2158; 3-oxoacyl-[acyl-carrier-protein] synthase II: Ecym_4333.
Step 26: 3-Oxohexadecanoyl-[acp] <=> (3R)-3-Hydroxypalmitoyl-[acyl-carrier protein]. (3R)-3-Hydroxypalmitoyl-[acyl-carrier protein] + NADP+ <=> 3-Oxohexadecanoyl-[acp] + NADPH + H+ (R04543, EC 1.1.1.100, 2.3.1.86). Catalysed by 3-oxoacyl-[acyl-carrier protein] reductase: Ecym_4561; fatty acid synthase subunit alpha, fungi type: Ecym_2158.
Step 27: (3R)-3-Hydroxypalmitoyl-[acyl-carrier protein] <=> trans-Hexadec-2-enoyl-[acp]. (3R)-3-Hydroxypalmitoyl-[acyl-carrier protein] <=> trans-Hexadec-2-enoyl-[acp] + H2O (R04544, EC 2.3.1.86, 4.2.1.-). Catalysed by fatty acid synthase subunit beta, fungi type: Ecym_3239; 3-hydroxyacyl-thioester dehydratase, fungi type: Ecym_3220.
Step 28: trans-Hexadec-2-enoyl-[acp] <=> Hexadecanoyl-[acp]. Hexadecanoyl-[acp] + NADP+ <=> trans-Hexadec-2-enoyl-[acp] + NADPH + H+ (R04970, EC 2.3.1.86, 1.3.1.-). Catalysed by fatty acid synthase subunit beta, fungi type: Ecym_3239; mitochondrial enoyl-[acyl-carrier protein] reductase / trans-2-enoyl-CoA reductase: Ecym_3544.

## N-glycan precursor biosynthesis (module M00055, complete in this genome)
Step 1: Dolichyl phosphate <=> N-Acetyl-D-glucosaminyldiphosphodolichol. UDP-N-acetyl-alpha-D-glucosamine + Dolichyl phosphate <=> UMP + N-Acetyl-D-glucosaminyldiphosphodolichol (R05969, EC 2.7.8.15). Catalysed by UDP-N-acetylglucosamine--dolichyl-phosphate N-acetylglucosaminephosphotransferase: Ecym_2259.
Step 2: N-Acetyl-D-glucosaminyldiphosphodolichol <=> N,N'-Chitobiosyldiphosphodolichol. UDP-N-acetyl-D-glucosamine + N-Acetyl-D-glucosaminyldiphosphodolichol <=> UDP + N,N'-Chitobiosyldiphosphodolichol (R05970, EC 2.4.1.141). Catalysed by beta-1,4-N-acetylglucosaminyltransferase: Ecym_7284; beta-1,4-N-acetylglucosaminyltransferase: Ecym_2667.
Step 3: N,N'-Chitobiosyldiphosphodolichol <=> (GlcNAc)2 (Man)1 (PP-Dol)1. GDP-D-mannose + N,N'-Chitobiosyldiphosphodolichol <=> GDP + G00003 (R05972, EC 2.4.1.142). Catalysed by beta-1,4-mannosyltransferase: Ecym_3466.
Step 4: (GlcNAc)2 (Man)1 (PP-Dol)1 <=> (GlcNAc)2 (Man)2 (PP-Dol)1. GDP-D-mannose + G00003 <=> GDP + G00004 (R05973, EC 2.4.1.132). Catalysed by alpha-1,3/alpha-1,6-mannosyltransferase: Ecym_2197.
Step 5: (GlcNAc)2 (Man)2 (PP-Dol)1 <=> (GlcNAc)2 (Man)3 (PP-Dol)1. GDP-D-mannose + G00004 <=> GDP + G00005 (R06238, EC 2.4.1.257). Catalysed by alpha-1,3/alpha-1,6-mannosyltransferase: Ecym_2197.
Step 6: (GlcNAc)2 (Man)3 (PP-Dol)1 <=> (GlcNAc)2 (Man)4 (PP-Dol)1. G00005 + GDP-D-mannose <=> G10526 + GDP (R06127, EC 2.4.1.131). Catalysed by alpha-1,2-mannosyltransferase: Ecym_3304.
Step 7: (GlcNAc)2 (Man)4 (PP-Dol)1 <=> (GlcNAc)2 (Man)5 (PP-Dol)1. G10526 + GDP-D-mannose <=> G00006 + GDP (R06128, EC 2.4.1.131). Catalysed by alpha-1,2-mannosyltransferase: Ecym_3304.
Step 8: (GlcNAc)2 (Man)5 (PP-Dol)1 <=> (GlcNAc)2 (Man)6 (PP-Dol)1. Dolichyl phosphate D-mannose + G00006 <=> Dolichyl phosphate + G10595 (R06258, EC 2.4.1.258). Catalysed by alpha-1,3-mannosyltransferase: Ecym_7147.
Step 9: (GlcNAc)2 (Man)6 (PP-Dol)1 <=> (GlcNAc)2 (Man)7 (PP-Dol)1. Dolichyl phosphate D-mannose + G10595 <=> Dolichyl phosphate + G10596 (R06259, EC 2.4.1.259). Catalysed by alpha-1,2-mannosyltransferase: Ecym_6468.
Step 10: (GlcNAc)2 (Man)7 (PP-Dol)1 <=> (GlcNAc)2 (Man)8 (PP-Dol)1. Dolichyl phosphate D-mannose + G10596 <=> Dolichyl phosphate + G10597 (R06260, EC 2.4.1.260). Catalysed by alpha-1,6-mannosyltransferase: Ecym_2496.
Step 11: (GlcNAc)2 (Man)8 (PP-Dol)1 <=> (GlcNAc)2 (Man)9 (PP-Dol)1. Dolichyl phosphate D-mannose + G10597 <=> Dolichyl phosphate + G00007 (R06261, EC 2.4.1.261). Catalysed by alpha-1,2-mannosyltransferase: Ecym_6468.
Step 12: From the substrate of step 1: Dolichyl phosphate <=> Dolichyl beta-D-glucosyl phosphate. UDP-glucose + Dolichyl phosphate <=> UDP + Dolichyl beta-D-glucosyl phosphate (R01005, EC 2.4.1.117). Catalysed by dolichyl-phosphate beta-glucosyltransferase: Ecym_2162.
Step 13: Dolichyl beta-D-glucosyl phosphate + (GlcNAc)2 (Man)9 (PP-Dol)1 <=> (Glc)1 (GlcNAc)2 (Man)9 (PP-Dol)1. Dolichyl D-glucosyl phosphate + G00007 <=> Dolichyl phosphate + G10598 (R06262, EC 2.4.1.267). Catalysed by alpha-1,3-glucosyltransferase: Ecym_3027.
Step 14: (Glc)1 (GlcNAc)2 (Man)9 (PP-Dol)1 <=> (Glc)2 (GlcNAc)2 (Man)9 (PP-Dol)1. Dolichyl D-glucosyl phosphate + G10598 <=> Dolichyl phosphate + G10599 (R06263, EC 2.4.1.265). Catalysed by alpha-1,3-glucosyltransferase: Ecym_4051.
Step 15: (Glc)2 (GlcNAc)2 (Man)9 (PP-Dol)1 <=> (Glc)3 (GlcNAc)2 (Man)9 (PP-Dol)1. Dolichyl D-glucosyl phosphate + G10599 <=> Dolichyl phosphate + G00008 (R06264, EC 2.4.1.256). Catalysed by alpha-1,2-glucosyltransferase: Ecym_2078.

## Citrate cycle (TCA cycle, Krebs cycle) (module M00009, complete in this genome)
Step 1: Acetyl-CoA + Oxaloacetate <=> Citrate. Citrate + CoA <=> Acetyl-CoA + H2O + Oxaloacetate (R00351, EC 2.3.3.1). Catalysed by citrate synthase: Ecym_1280.
Step 2: Citrate <=> Isocitrate. Citrate <=> cis-Aconitate + H2O (R01325, EC 4.2.1.3). Catalysed by aconitate hydratase: Ecym_8368. Then: Isocitrate <=> cis-Aconitate + H2O (R01900, EC 4.2.1.3). Catalysed by aconitate hydratase: Ecym_8368. Alternatively: Citrate <=> Isocitrate (R01324, EC 4.2.1.3). Catalysed by aconitate hydratase: Ecym_8368.
Step 3: Isocitrate <=> 2-Oxoglutarate. Isocitrate + NADP+ <=> Oxalosuccinate + NADPH + H+ (R01899, EC 1.1.1.42). Catalysed by isocitrate dehydrogenase: Ecym_1306, Ecym_3265. Then: Oxalosuccinate <=> 2-Oxoglutarate + CO2 (R00268, EC 1.1.1.42). Catalysed by isocitrate dehydrogenase: Ecym_1306, Ecym_3265. Alternatively: Isocitrate + NADP+ <=> 2-Oxoglutarate + CO2 + NADPH + H+ (R00267, EC 1.1.1.42). Catalysed by isocitrate dehydrogenase: Ecym_1306, Ecym_3265. Alternatively: Isocitrate + NAD+ <=> 2-Oxoglutarate + CO2 + NADH + H+ (R00709, EC 1.1.1.41). Catalysed by isocitrate dehydrogenase (NAD+): Ecym_2313, Ecym_3316.
Step 4: 2-Oxoglutarate + Enzyme N6-(lipoyl)lysine => [Dihydrolipoyllysine-residue succinyltransferase] S-succinyldihydrolipoyllysine. 2-Oxoglutarate + Thiamin diphosphate <=> 3-Carboxy-1-hydroxypropyl-ThPP + CO2 (R00621, EC 1.2.4.2). Catalysed by 2-oxoglutarate dehydrogenase E1 component: Ecym_5401. Then: 3-Carboxy-1-hydroxypropyl-ThPP + Enzyme N6-(lipoyl)lysine <=> [Dihydrolipoyllysine-residue succinyltransferase] S-succinyldihydrolipoyllysine + Thiamin diphosphate (R03316, EC 1.2.4.2). Catalysed by 2-oxoglutarate dehydrogenase E1 component: Ecym_5401. Alternatively: 2-Oxoglutarate + Enzyme N6-(lipoyl)lysine <=> [Dihydrolipoyllysine-residue succinyltransferase] S-succinyldihydrolipoyllysine + CO2 (R01700, EC 1.2.4.2). Catalysed by 2-oxoglutarate dehydrogenase E1 component: Ecym_5401.
Step 5: [Dihydrolipoyllysine-residue succinyltransferase] S-succinyldihydrolipoyllysine => Succinyl-CoA + Enzyme N6-(dihydrolipoyl)lysine. Succinyl-CoA + Enzyme N6-(dihydrolipoyl)lysine <=> CoA + [Dihydrolipoyllysine-residue succinyltransferase] S-succinyldihydrolipoyllysine (R02570, EC 2.3.1.61). Catalysed by 2-oxoglutarate dehydrogenase E2 component (dihydrolipoamide succinyltransferase): Ecym_4259.
Step 6: Enzyme N6-(dihydrolipoyl)lysine <=> Enzyme N6-(lipoyl)lysine. Enzyme N6-(dihydrolipoyl)lysine + NAD+ <=> Enzyme N6-(lipoyl)lysine + NADH + H+ (R07618, EC 1.8.1.4). Catalysed by dihydrolipoyl dehydrogenase: Ecym_1455.
Step 7: Succinyl-CoA <=> Succinate. GTP + Succinate + CoA <=> GDP + Orthophosphate + Succinyl-CoA (R00432, EC 6.2.1.4). Catalysed by succinyl-CoA synthetase alpha subunit: Ecym_4557; succinyl-CoA synthetase beta subunit: Ecym_5568. Alternatively: ITP + Succinate + CoA <=> IDP + Orthophosphate + Succinyl-CoA (R00727, EC 6.2.1.4). Catalysed by succinyl-CoA synthetase alpha subunit: Ecym_4557; succinyl-CoA synthetase beta subunit: Ecym_5568.
Step 8: Succinate <=> Fumarate. Quinone + Succinate <=> Hydroquinone + Fumarate (R02164, EC 1.3.5.1). Catalysed by succinate dehydrogenase (ubiquinone) flavoprotein subunit: Ecym_8248; succinate dehydrogenase (ubiquinone) iron-sulfur subunit: Ecym_8411; succinate dehydrogenase (ubiquinone) cytochrome b560 subunit: Ecym_6091; succinate dehydrogenase (ubiquinone) membrane anchor subunit: Ecym_4190.
Step 9: Fumarate <=> (S)-Malate. (S)-Malate <=> Fumarate + H2O (R01082, EC 4.2.1.2). Catalysed by fumarate hydratase, class II: Ecym_3016.
Step 10: (S)-Malate <=> Oxaloacetate. (S)-Malate + NAD+ <=> Oxaloacetate + NADH + H+ (R00342, EC 1.1.1.37). Catalysed by malate dehydrogenase: Ecym_2046, Ecym_3407.

## Pentose phosphate pathway (Pentose phosphate cycle) (module M00004, complete in this genome)
Step 1: beta-D-Glucose 6-phosphate <=> D-Glucono-1,5-lactone 6-phosphate. beta-D-Glucose 6-phosphate + NADP+ <=> D-Glucono-1,5-lactone 6-phosphate + NADPH + H+ (R02736, EC 1.1.1.363, 1.1.1.49). Catalysed by glucose-6-phosphate 1-dehydrogenase: Ecym_6489. Alternatively: beta-D-Glucose 6-phosphate + NAD+ <=> D-Glucono-1,5-lactone 6-phosphate + NADH + H+ (R10907, EC 1.1.1.363). Catalysed by glucose-6-phosphate 1-dehydrogenase: Ecym_6489.
Step 2: D-Glucono-1,5-lactone 6-phosphate <=> 6-Phospho-D-gluconate. D-Glucono-1,5-lactone 6-phosphate + H2O <=> 6-Phospho-D-gluconate (R02035, EC 3.1.1.31). Catalysed by 6-phosphogluconolactonase: Ecym_2503, Ecym_5572.
Step 3: 6-Phospho-D-gluconate <=> D-Ribulose 5-phosphate. 6-Phospho-D-gluconate + NADP+ <=> D-Ribulose 5-phosphate + CO2 + NADPH + H+ (R01528, EC 1.1.1.44). Catalysed by 6-phosphogluconate dehydrogenase: Ecym_5108. Alternatively: 6-Phospho-D-gluconate + NAD+ <=> D-Ribulose 5-phosphate + CO2 + NADH + H+ (R10221, EC 1.1.1.343). Catalysed by 6-phosphogluconate dehydrogenase: Ecym_5108.
Step 4: D-Ribulose 5-phosphate <=> D-Xylulose 5-phosphate (R01529, EC 5.1.3.1). Catalysed by ribulose-phosphate 3-epimerase: Ecym_5219.
Step 5: From the product of step 3: D-Ribulose 5-phosphate <=> D-Ribose 5-phosphate. D-Ribose 5-phosphate <=> D-Ribulose 5-phosphate (R01056, EC 5.3.1.6). Catalysed by ribose 5-phosphate isomerase A: Ecym_5355.
Step 6: D-Ribose 5-phosphate + D-Xylulose 5-phosphate <=> Sedoheptulose 7-phosphate + D-Glyceraldehyde 3-phosphate. Sedoheptulose 7-phosphate + D-Glyceraldehyde 3-phosphate <=> D-Ribose 5-phosphate + D-Xylulose 5-phosphate (R01641, EC 2.2.1.1). Catalysed by transketolase: Ecym_3454.
Step 7: Sedoheptulose 7-phosphate + D-Glyceraldehyde 3-phosphate <=> D-Erythrose 4-phosphate + D-Fructose 6-phosphate (R08575, EC 2.2.1.2). Catalysed by transaldolase: Ecym_6140.
Step 8: D-Erythrose 4-phosphate + D-Xylulose 5-phosphate <=> D-Fructose 6-phosphate + D-Glyceraldehyde 3-phosphate. D-Fructose 6-phosphate + D-Glyceraldehyde 3-phosphate <=> D-Erythrose 4-phosphate + D-Xylulose 5-phosphate (R01067, EC 2.2.1.1). Catalysed by transketolase: Ecym_3454.
Step 9: D-Fructose 6-phosphate <=> alpha-D-Glucose 6-phosphate. alpha-D-Glucose 6-phosphate <=> D-Fructose 6-phosphate (R13199, EC 5.3.1.9). Catalysed by glucose-6-phosphate isomerase: Ecym_7041.
Step 10: alpha-D-Glucose 6-phosphate <=> beta-D-Glucose 6-phosphate (R02739, EC 5.1.3.15, 5.3.1.9). Catalysed by glucose-6-phosphate 1-epimerase: Ecym_7415; glucose-6-phosphate isomerase: Ecym_7041.

## Valine/isoleucine biosynthesis, pyruvate => valine / 2-oxobutanoate => isoleucine (module M00019, complete in this genome)
Step 1: Pyruvate <=> (S)-2-Acetolactate. (S)-2-Acetolactate + CO2 <=> 2 Pyruvate (R00226, EC 2.2.1.6). Catalysed by acetolactate synthase I/II/III large subunit: Ecym_6107; acetolactate synthase I/III small subunit: Ecym_1305.
Step 2: (S)-2-Acetolactate <=> 3-Hydroxy-3-methyl-2-oxobutanoic acid (R05071, EC 1.1.1.86). Catalysed by ketol-acid reductoisomerase: Ecym_6138.
Step 3: 3-Hydroxy-3-methyl-2-oxobutanoic acid => (R)-2,3-Dihydroxy-3-methylbutanoate. (R)-2,3-Dihydroxy-3-methylbutanoate + NADP+ <=> 3-Hydroxy-3-methyl-2-oxobutanoic acid + NADPH + H+ (R04440, EC 1.1.1.86). Catalysed by ketol-acid reductoisomerase: Ecym_6138.
Alternative to steps 2-3: (S)-2-Acetolactate => (R)-2,3-Dihydroxy-3-methylbutanoate. (R)-2,3-Dihydroxy-3-methylbutanoate + NADP+ <=> (S)-2-Acetolactate + NADPH + H+ (R04439, EC 1.1.1.86). Catalysed by ketol-acid reductoisomerase: Ecym_6138.
Step 4: (R)-2,3-Dihydroxy-3-methylbutanoate <=> 3-Methyl-2-oxobutanoic acid. (R)-2,3-Dihydroxy-3-methylbutanoate <=> 3-Methyl-2-oxobutanoic acid + H2O (R04441, EC 4.2.1.9). Catalysed by dihydroxy-acid dehydratase: Ecym_7374.
Step 5: 3-Methyl-2-oxobutanoic acid <=> L-Valine. L-Valine + 2-Oxoglutarate <=> 3-Methyl-2-oxobutanoic acid + L-Glutamate (R01214, EC 2.6.1.42). Catalysed by branched-chain amino acid aminotransferase: Ecym_7478.
Step 6: New starting compound: 2-Oxobutanoate <=> (S)-2-Aceto-2-hydroxybutanoate. Pyruvate + 2-Oxobutanoate <=> (S)-2-Aceto-2-hydroxybutanoate + CO2 (R08648, EC 2.2.1.6). Catalysed by acetolactate synthase I/II/III large subunit: Ecym_6107; acetolactate synthase I/III small subunit: Ecym_1305.
Step 7: (S)-2-Aceto-2-hydroxybutanoate <=> (R)-3-Hydroxy-3-methyl-2-oxopentanoate (R05069, EC 1.1.1.86). Catalysed by ketol-acid reductoisomerase: Ecym_6138.
Step 8: (R)-3-Hydroxy-3-methyl-2-oxopentanoate => (R)-2,3-Dihydroxy-3-methylpentanoate. (R)-2,3-Dihydroxy-3-methylpentanoate + NADP+ <=> (R)-3-Hydroxy-3-methyl-2-oxopentanoate + NADPH + H+ (R05068, EC 1.1.1.86). Catalysed by ketol-acid reductoisomerase: Ecym_6138.
Step 9: (R)-2,3-Dihydroxy-3-methylpentanoate <=> (S)-3-Methyl-2-oxopentanoic acid. (R)-2,3-Dihydroxy-3-methylpentanoate <=> (S)-3-Methyl-2-oxopentanoic acid + H2O (R05070, EC 4.2.1.9). Catalysed by dihydroxy-acid dehydratase: Ecym_7374.
Step 10: (S)-3-Methyl-2-oxopentanoic acid <=> L-Isoleucine. L-Isoleucine + 2-Oxoglutarate <=> (S)-3-Methyl-2-oxopentanoic acid + L-Glutamate (R02199, EC 2.6.1.42). Catalysed by branched-chain amino acid aminotransferase: Ecym_7478.

## Histidine biosynthesis, PRPP => histidine (module M00026, complete in this genome)
Step 1: 5-Phospho-alpha-D-ribose 1-diphosphate <=> 1-(5-Phospho-D-ribosyl)-ATP. 1-(5-Phospho-D-ribosyl)-ATP + Diphosphate <=> ATP + 5-Phospho-alpha-D-ribose 1-diphosphate (R01071, EC 2.4.2.17). Catalysed by ATP phosphoribosyltransferase: Ecym_4342.
Step 2: 1-(5-Phospho-D-ribosyl)-ATP <=> Phosphoribosyl-AMP. 1-(5-Phospho-D-ribosyl)-ATP + H2O <=> Phosphoribosyl-AMP + Diphosphate (R04035, EC 3.6.1.31). Catalysed by phosphoribosyl-ATP pyrophosphohydrolase / phosphoribosyl-AMP cyclohydrolase / histidinol dehydrogenase: Ecym_1051.
Step 3: Phosphoribosyl-AMP <=> 5-(5-Phospho-D-ribosylaminoformimino)-1-(5-phosphoribosyl)-imidazole-4-carboxamide. Phosphoribosyl-AMP + H2O <=> 5-(5-Phospho-D-ribosylaminoformimino)-1-(5-phosphoribosyl)-imidazole-4-carboxamide (R04037, EC 3.5.4.19). Catalysed by phosphoribosyl-ATP pyrophosphohydrolase / phosphoribosyl-AMP cyclohydrolase / histidinol dehydrogenase: Ecym_1051.
Step 4: 5-(5-Phospho-D-ribosylaminoformimino)-1-(5-phosphoribosyl)-imidazole-4-carboxamide <=> N-(5'-Phospho-D-1'-ribulosylformimino)-5-amino-1-(5''-phospho-D-ribosyl)-4-imidazolecarboxamide (R04640, EC 5.3.1.16). Catalysed by phosphoribosylformimino-5-aminoimidazole carboxamide ribotide isomerase: Ecym_4383.
Step 5: N-(5'-Phospho-D-1'-ribulosylformimino)-5-amino-1-(5''-phospho-D-ribosyl)-4-imidazolecarboxamide <=> D-erythro-1-(Imidazol-4-yl)glycerol 3-phosphate. N-(5'-Phospho-D-1'-ribulosylformimino)-5-amino-1-(5''-phospho-D-ribosyl)-4-imidazolecarboxamide + L-Glutamine <=> D-erythro-1-(Imidazol-4-yl)glycerol 3-phosphate + 1-(5'-Phosphoribosyl)-5-amino-4-imidazolecarboxamide + L-Glutamate (R04558, EC 4.3.2.10). Catalysed by imidazole glycerol-phosphate synthase: Ecym_2250.
Step 6: D-erythro-1-(Imidazol-4-yl)glycerol 3-phosphate <=> 3-(Imidazol-4-yl)-2-oxopropyl phosphate. D-erythro-1-(Imidazol-4-yl)glycerol 3-phosphate <=> 3-(Imidazol-4-yl)-2-oxopropyl phosphate + H2O (R03457, EC 4.2.1.19). Catalysed by imidazoleglycerol-phosphate dehydratase: Ecym_8295.
Step 7: 3-(Imidazol-4-yl)-2-oxopropyl phosphate <=> L-Histidinol phosphate. L-Histidinol phosphate + 2-Oxoglutarate <=> 3-(Imidazol-4-yl)-2-oxopropyl phosphate + L-Glutamate (R03243, EC 2.6.1.9). Catalysed by histidinol-phosphate aminotransferase: Ecym_3290.
Step 8: L-Histidinol phosphate <=> L-Histidinol. L-Histidinol phosphate + H2O <=> L-Histidinol + Orthophosphate (R03013, EC 3.1.3.15). Catalysed by histidinol-phosphatase (PHP family): Ecym_2752.
Step 9: L-Histidinol <=> L-Histidinal. L-Histidinol + NAD+ <=> L-Histidinal + NADH + H+ (R03012, EC 1.1.1.23). Catalysed by phosphoribosyl-ATP pyrophosphohydrolase / phosphoribosyl-AMP cyclohydrolase / histidinol dehydrogenase: Ecym_1051.
Step 10: L-Histidinal <=> L-Histidine. L-Histidinal + H2O + NAD+ <=> L-Histidine + NADH + H+ (R01163, EC 1.1.1.23). Catalysed by phosphoribosyl-ATP pyrophosphohydrolase / phosphoribosyl-AMP cyclohydrolase / histidinol dehydrogenase: Ecym_1051.

## Lysine biosynthesis, AAA pathway, 2-oxoglutarate => 2-aminoadipate => lysine (module M00030, complete in this genome)
Step 1: 2-Oxoglutarate + Acetyl-CoA <=> (R)-2-Hydroxybutane-1,2,4-tricarboxylate. Acetyl-CoA + H2O + 2-Oxoglutarate <=> (R)-2-Hydroxybutane-1,2,4-tricarboxylate + CoA (R00271, EC 2.3.3.14). Catalysed by homocitrate synthase: Ecym_8045.
Step 2: (R)-2-Hydroxybutane-1,2,4-tricarboxylate <=> (Z)-But-1-ene-1,2,4-tricarboxylate. (R)-2-Hydroxybutane-1,2,4-tricarboxylate <=> (Z)-But-1-ene-1,2,4-tricarboxylate + H2O (R03444, EC 4.2.1.-). Catalysed by homoaconitase: Ecym_8142.
Step 3: (Z)-But-1-ene-1,2,4-tricarboxylate <=> Homoisocitrate. Homoisocitrate <=> (Z)-But-1-ene-1,2,4-tricarboxylate + H2O (R04371, EC 4.2.1.36). Catalysed by homoaconitate hydratase: Ecym_5123.
Step 4: Homoisocitrate <=> 2-Oxoadipate. Homoisocitrate + NAD+ <=> 2-Oxoadipate + CO2 + NADH + H+ (R01934, EC 1.1.1.87). Catalysed by homoisocitrate dehydrogenase: Ecym_3326.
Step 5: 2-Oxoadipate <=> L-2-Aminoadipate. L-2-Aminoadipate + 2-Oxoglutarate <=> 2-Oxoadipate + L-Glutamate (R01939, EC 2.6.1.39). Catalysed by aromatic amino acid aminotransferase I / 2-aminoadipate transaminase: Ecym_7228.
Step 6: L-2-Aminoadipate <=> L-2-Aminoadipate adenylate. L-2-Aminoadipate + ATP <=> L-2-Aminoadipate adenylate + Diphosphate (R03098, EC 1.2.1.95). Catalysed by L-2-aminoadipate reductase: Ecym_3457.
Step 7: L-2-Aminoadipate adenylate <=> alpha-Aminoadipoyl-S-acyl enzyme. L-2-Aminoadipate adenylate + Holo-Lys2 <=> alpha-Aminoadipoyl-S-acyl enzyme + AMP (R04863, EC 1.2.1.95). Catalysed by L-2-aminoadipate reductase: Ecym_3457.
Step 8: alpha-Aminoadipoyl-S-acyl enzyme <=> L-2-Aminoadipate 6-semialdehyde. alpha-Aminoadipoyl-S-acyl enzyme + NADPH + H+ <=> L-2-Aminoadipate 6-semialdehyde + Holo-Lys2 + NADP+ (R04390, EC 1.2.1.95). Catalysed by L-2-aminoadipate reductase: Ecym_3457.
Step 9: L-2-Aminoadipate 6-semialdehyde <=> N6-(L-1,3-Dicarboxypropyl)-L-lysine. N6-(L-1,3-Dicarboxypropyl)-L-lysine + NADP+ + H2O <=> L-Glutamate + L-2-Aminoadipate 6-semialdehyde + NADPH + H+ (R02315, EC 1.5.1.10). Catalysed by saccharopine dehydrogenase (NADP+, L-glutamate forming): Ecym_7008.
Step 10: N6-(L-1,3-Dicarboxypropyl)-L-lysine <=> L-Lysine. N6-(L-1,3-Dicarboxypropyl)-L-lysine + NAD+ + H2O <=> L-Lysine + 2-Oxoglutarate + NADH + H+ (R00715, EC 1.5.1.7). Catalysed by saccharopine dehydrogenase (NAD+, L-lysine forming): Ecym_5636.

## De novo purine biosynthesis, PRPP + glutamine => IMP (module M00048, complete in this genome)
Step 1: 5-Phospho-alpha-D-ribose 1-diphosphate + L-Glutamine <=> 5-Phosphoribosylamine. 5-Phosphoribosylamine + Diphosphate + L-Glutamate <=> L-Glutamine + 5-Phospho-alpha-D-ribose 1-diphosphate + H2O (R01072, EC 2.4.2.14). Catalysed by amidophosphoribosyltransferase: Ecym_5648.
Step 2: 5-Phosphoribosylamine <=> 5'-Phosphoribosylglycinamide. ATP + 5-Phosphoribosylamine + Glycine <=> ADP + Orthophosphate + 5'-Phosphoribosylglycinamide (R04144, EC 6.3.4.13). Catalysed by phosphoribosylamine--glycine ligase / phosphoribosylformylglycinamidine cyclo-ligase: Ecym_2586.
Step 3: 5'-Phosphoribosylglycinamide <=> 5'-Phosphoribosyl-N-formylglycinamide. 10-Formyltetrahydrofolate + 5'-Phosphoribosylglycinamide <=> Tetrahydrofolate + 5'-Phosphoribosyl-N-formylglycinamide (R04325, EC 2.1.2.2). Catalysed by phosphoribosylglycinamide formyltransferase: Ecym_5459.
Step 4: 5'-Phosphoribosyl-N-formylglycinamide <=> 2-(Formamido)-N1-(5'-phosphoribosyl)acetamidine. ATP + 5'-Phosphoribosyl-N-formylglycinamide + L-Glutamine + H2O <=> ADP + Orthophosphate + 2-(Formamido)-N1-(5'-phosphoribosyl)acetamidine + L-Glutamate (R04463, EC 6.3.5.3). Catalysed by phosphoribosylformylglycinamidine synthase: Ecym_6270.
Step 5: 2-(Formamido)-N1-(5'-phosphoribosyl)acetamidine <=> Aminoimidazole ribotide. ATP + 2-(Formamido)-N1-(5'-phosphoribosyl)acetamidine <=> ADP + Orthophosphate + Aminoimidazole ribotide (R04208, EC 6.3.3.1). Catalysed by phosphoribosylamine--glycine ligase / phosphoribosylformylglycinamidine cyclo-ligase: Ecym_2586.
